Citrate cycle (TCA cycle) in Chlamydia trachomatis serovar G (strain G/9768)
Subsystem of Path2Models BMID000000142818, a genome-scale metabolic model of Chlamydia trachomatis serovar G (strain G/9768). It holds 21 reactions and 21 genes.
The model assigns no subsystems; reactions are grouped by the KEGG pathway of their KEGG reaction, so a group may be only a fragment of its pathway. Arrows are two-way because the pipeline did not curate directions.

1. oxalosuccinate carboxy-lyase (2-oxoglutarate-forming), EC 1.1.1.41, 1.1.1.42, 4.1.1.-
   H(+) + oxalatosuccinate(3-) <=> CO(2) + 2-oxoglutarate  (intracellular)

2. R00621, EC 1.2.4.2
   2 H(+) + 2-oxoglutarate + Thiamine diphosphate <=> CO(2) + 3-Carboxy-1-hydroxypropyl-ThPP  (intracellular)
   Genes: G9768_00285 or G9768_00290 or G9768_02065 or G9768_02925

3. R03316, EC 1.2.4.2
   [Dihydrolipoyllysine-residue succinyltransferase] S-succinyldihydrolipoyllysine + Thiamine diphosphate <=> 3-Carboxy-1-hydroxypropyl-ThPP + Enzyme N6-(lipoyl)lysine  (intracellular)
   Genes: G9768_00285 or G9768_00290 or G9768_02065 or G9768_02925

4. R03270, EC 1.2.4.1
   H(+) + [Dihydrolipoyllysine-residue acetyltransferase] S-acetyldihydrolipoyllysine + Thiamine diphosphate <=> 2-Hydroxyethyl-ThPP + Enzyme N6-(lipoyl)lysine  (intracellular)
   Genes: G9768_01260 or G9768_01265 or G9768_01270 or G9768_02925

5. pyruvate:thiamin diphosphate acetaldehydetransferase (decarboxylating), EC 1.2.4.1, 2.2.1.6, 4.1.1.1
   H(+) + H(+) + pyruvate + Thiamine diphosphate <=> CO(2) + 2-Hydroxyethyl-ThPP  (intracellular)
   Genes: G9768_01260 or G9768_01265 or G9768_01270 or G9768_02925 or MetaCyc_GJU4_259_MONOMER or MetaCyc_GJU4_260_MONOMER or MetaCyc_GJU4_261_MONOMER

6. GTP:oxaloacetate carboxy-lyase (adding GTP;phosphoenolpyruvate-forming), EC 4.1.1.32
   H(+) + oxaloacetate + GTP <=> CO(2) + GDP(2-) + phosphoenolpyruvate  (intracellular)
   Genes: G9768_03760 or MetaCyc_GJU4_751_MONOMER

7. ITP:oxaloacetate carboxy-lyase (adding ITP; phosphoenolpyruvate-forming), EC 4.1.1.32, 4.1.1.49
   H(+) + CO(2) + phosphoenolpyruvate + IDP <=> ITP(3-) + oxaloacetate  (intracellular)
   Genes: G9768_03760

8. Succinate:CoA ligase (IDP-forming), EC 6.2.1.4
   H(+) + phosphate + IDP + succinyl-CoA(5-) <=> CoA + succinate(2-) + ITP(3-)  (intracellular)
   Genes: G9768_04365 or G9768_04370

9. Succinate:CoA ligase (ADP-forming), EC 6.2.1.4, 6.2.1.5
   ADP + phosphate + succinyl-CoA(5-) <=> CoA + succinate(2-) + ATP  (intracellular)
   Genes: G9768_04365 or G9768_04370

10. Succinate:CoA ligase (GDP-forming), EC 6.2.1.4
   H(+) + CoA + succinate(2-) + GTP <=> GDP(2-) + phosphate + succinyl-CoA(5-)  (intracellular)
   Genes: G9768_04365 or G9768_04370

11. succinyl-CoA:enzyme N6-(dihydrolipoyl)lysine S-succinyltransferase, EC 2.3.1.61
   dihydrolipoylprotein + succinyl-CoA(5-) <=> CoA + [Dihydrolipoyllysine-residue succinyltransferase] S-succinyldihydrolipoyllysine  (intracellular)
   Genes: G9768_00290 or G9768_02065 or G9768_00285 or G9768_02925

12. 2-oxoglutarate:ferredoxin oxidoreductase (decarboxylating), EC 1.2.7.3
   2 H(+) + CO(2) + 2 reduced ferredoxin + succinyl-CoA(5-) <=> CoA + 2 oxidized ferredoxin + 2-oxoglutarate  (intracellular)
   Genes: G9768_00285 or G9768_00290 or G9768_02065 or G9768_02925

13. pyruvate:ferredoxin 2-oxidoreductase (CoA-acetylating), EC 1.2.7.-, 1.2.7.1
   H(+) + CO(2) + reduced ferredoxin + acetyl-CoA(4-) <=> CoA + oxidized ferredoxin + pyruvate  (intracellular)
   Genes: G9768_01260 or G9768_01265 or G9768_01270 or G9768_02925

14. Succinate:ubiquinone oxidoreductase, EC 1.3.5.1
   succinate(2-) + Ubiquinone <=> Ubiquinol + fumarate(2-)  (intracellular)
   Genes: G9768_03100 or G9768_03105 or G9768_03110 or G9768_03115

15. (S)-malate hydro-lyase (fumarate-forming), EC 4.2.1.2
   H2O + fumarate(2-) <=> (S)-malate  (intracellular)
   Genes: G9768_04555

16. (S)-malate:NAD+ oxidoreductase, EC 1.1.1.299, 1.1.1.37, 1.1.1.38
   H(+) + NADH(2-) + oxaloacetate <=> NAD(+) + (S)-malate  (intracellular)
   Genes: G9768_01945

17. enzyme N6-(dihydrolipoyl)lysine:NAD+ oxidoreductase, EC 1.8.1.4
   H(+) + NADH(2-) + Enzyme N6-(lipoyl)lysine <=> dihydrolipoylprotein + NAD(+)  (intracellular)
   Genes: G9768_02925 or G9768_00285 or G9768_00290 or G9768_02065 or G9768_01750 or G9768_01260 or G9768_01265 or G9768_01270

18. acetyl-CoA:enzyme N6-(dihydrolipoyl)lysine S-acetyltransferase, EC 2.3.1.12
   dihydrolipoylprotein + acetyl-CoA(4-) <=> CoA + [Dihydrolipoyllysine-residue acetyltransferase] S-acetyldihydrolipoyllysine  (intracellular)
   Genes: G9768_01270 or G9768_01260 or G9768_01265 or G9768_02925

19. ATP:oxaloacetate carboxy-lyase (transphosphorylating;phosphoenolpyruvate-forming), EC 4.1.1.49
   CO(2) + ADP + phosphoenolpyruvate <=> ATP + oxaloacetate  (intracellular)
   Genes: G9768_03760 or MetaCyc_GJU4_751_MONOMER

20. acetyl-CoA:oxaloacetate C-acetyltransferase (thioester-hydrolysing), EC 2.3.3.1, 2.3.3.3, 4.1.3.7
   H2O + acetyl-CoA(4-) + oxaloacetate <=> H(+) + CoA + citrate  (intracellular)

21. citrate hydro-lyase (cis-aconitate-forming), EC 4.2.1.3, 4.2.1.4
   H2O + cis-aconitate(3-) <=> citrate  (intracellular)

Genes: G9768_01260, G9768_01265, G9768_01270, G9768_02925, MetaCyc_GJU4_259_MONOMER, MetaCyc_GJU4_260_MONOMER, MetaCyc_GJU4_261_MONOMER, G9768_00285, G9768_00290, G9768_02065, G9768_01750, G9768_03760, MetaCyc_GJU4_751_MONOMER, G9768_04365, G9768_04370, G9768_04555, G9768_01945, G9768_03100, G9768_03105, G9768_03110, G9768_03115